A KEGG organism pathway
Organism: Arcobacter nitrofigilis (Prokaryotes > Bacteria > Campylobacterota > Arcobacter) (part 1 of 2)
The steps and any description are KEGG's general ones. This genome's genes are matched to them by orthology.

## Reaction sequence 1
(1) L-Aspartate <=> 4-Phospho-L-aspartate. ATP + L-Aspartate <=> ADP + 4-Phospho-L-aspartate (R00480, EC 2.7.2.4). Catalysed by aspartate kinase: Arnit_1733, Arnit_2466.
(2) 4-Phospho-L-aspartate <=> L-Aspartate 4-semialdehyde. L-Aspartate 4-semialdehyde + Orthophosphate + NADP+ <=> 4-Phospho-L-aspartate + NADPH + H+ (R02291, EC 1.2.1.11). Catalysed by aspartate-semialdehyde dehydrogenase: Arnit_2232.
(3) L-Aspartate 4-semialdehyde <=> L-2,4-Diaminobutanoate. L-Glutamate + L-Aspartate 4-semialdehyde <=> 2-Oxoglutarate + L-2,4-Diaminobutanoate (R06977, EC 2.6.1.76). Catalysed by diaminobutyrate-2-oxoglutarate transaminase: Arnit_1223, Arnit_2468.
(4) L-2,4-Diaminobutanoate <=> N(gamma)-Acetyldiaminobutyrate. L-2,4-Diaminobutanoate + Acetyl-CoA <=> N(gamma)-Acetyldiaminobutyrate + CoA (R06978, EC 2.3.1.178). Catalysed by L-2,4-diaminobutyric acid acetyltransferase: Arnit_2469.
(5) N(gamma)-Acetyldiaminobutyrate <=> Ectoine. N(gamma)-Acetyldiaminobutyrate <=> H2O + Ectoine (R06979, EC 4.2.1.108). Catalysed by L-ectoine synthase: Arnit_2467.

## Reaction sequence 2
(1) D-Fructose 6-phosphate + D-Glyceraldehyde 3-phosphate <=> D-Erythrose 4-phosphate + D-Xylulose 5-phosphate (R01067, EC 2.2.1.1). Catalysed by transketolase: Arnit_2527, Arnit_2929, Arnit_2930.
(2) D-Erythrose 4-phosphate + D-Fructose 6-phosphate <=> Sedoheptulose 7-phosphate + D-Glyceraldehyde 3-phosphate. Sedoheptulose 7-phosphate + D-Glyceraldehyde 3-phosphate <=> D-Erythrose 4-phosphate + D-Fructose 6-phosphate (R08575, EC 2.2.1.2). Catalysed by transaldolase: Arnit_2857.
(3) Sedoheptulose 7-phosphate + D-Glyceraldehyde 3-phosphate <=> D-Ribose 5-phosphate + D-Xylulose 5-phosphate (R01641, EC 2.2.1.1). Catalysed by transketolase: Arnit_2527, Arnit_2929, Arnit_2930.
(4) D-Xylulose 5-phosphate <=> D-Ribulose 5-phosphate. D-Ribulose 5-phosphate <=> D-Xylulose 5-phosphate (R01529, EC 5.1.3.1). Catalysed by ribulose-phosphate 3-epimerase: Arnit_2160.
(5) D-Ribulose 5-phosphate <=> D-Ribose 5-phosphate. D-Ribose 5-phosphate <=> D-Ribulose 5-phosphate (R01056, EC 5.3.1.6). Catalysed by ribose 5-phosphate isomerase B: Arnit_0907.

## Reaction sequence 3
(1) beta-D-Glucose 6-phosphate <=> D-Glucono-1,5-lactone 6-phosphate. beta-D-Glucose 6-phosphate + NADP+ <=> D-Glucono-1,5-lactone 6-phosphate + NADPH + H+ (R02736, EC 1.1.1.363, 1.1.1.49). Catalysed by glucose-6-phosphate 1-dehydrogenase: Arnit_0214.
(2) D-Glucono-1,5-lactone 6-phosphate <=> 6-Phospho-D-gluconate. D-Glucono-1,5-lactone 6-phosphate + H2O <=> 6-Phospho-D-gluconate (R02035, EC 3.1.1.31). Catalysed by 6-phosphogluconolactonase: Arnit_0215.
(3) 6-Phospho-D-gluconate <=> 2-Dehydro-3-deoxy-6-phospho-D-gluconate. 6-Phospho-D-gluconate <=> 2-Dehydro-3-deoxy-6-phospho-D-gluconate + H2O (R02036, EC 4.2.1.12). Catalysed by phosphogluconate dehydratase: Arnit_0216.
(4) 2-Dehydro-3-deoxy-6-phospho-D-gluconate <=> D-Glyceraldehyde 3-phosphate + Pyruvate (R05605, EC 4.1.2.14). Catalysed by 2-dehydro-3-deoxyphosphogluconate aldolase / (4S)-4-hydroxy-2-oxoglutarate aldolase: Arnit_0217.

## Reaction sequence 4
(1) Sulfate <=> Adenylyl sulfate. ATP + Sulfate <=> Diphosphate + Adenylyl sulfate (R00529, EC 2.7.7.4). Catalysed by sulfate adenylyltransferase subunit 1: Arnit_3091; sulfate adenylyltransferase subunit 2: Arnit_3090; sulfate adenylyltransferase: Arnit_2933.
(2) Adenylyl sulfate <=> 3'-Phosphoadenylyl sulfate. ATP + Adenylyl sulfate <=> ADP + 3'-Phosphoadenylyl sulfate (R00509, EC 2.7.1.25). Catalysed by adenylylsulfate kinase: Arnit_2077, Arnit_2932.
(3) 3'-Phosphoadenylyl sulfate <=> Sulfite. Thioredoxin + 3'-Phosphoadenylyl sulfate <=> Thioredoxin disulfide + Sulfite + Adenosine 3',5'-bisphosphate (R02021, EC 1.8.4.8). Catalysed by phosphoadenosine phosphosulfate reductase: Arnit_3089.
(4) Sulfite <=> Hydrogen sulfide. Hydrogen sulfide + 6 Oxidized ferredoxin + 3 H2O <=> Sulfite + 6 Reduced ferredoxin + 6 H+ (R00859, EC 1.8.7.1). Catalysed by sulfite reductase (ferredoxin): Arnit_3092.

## Reaction sequence 5
(1) Nitrate <=> Nitrite. Nitrite + H2O + 2 Oxidized ferredoxin <=> Nitrate + 2 Reduced ferredoxin (R00791, EC 1.7.7.2). Catalysed by ferredoxin-nitrate reductase: Arnit_0403. Alternatively: Nitrite + Acceptor + H2O <=> Nitrate + Reduced acceptor (R00798, EC 1.7.99.-). Catalysed by nitrate reductase (cytochrome): Arnit_0588; nitrate reductase (cytochrome), electron transfer subunit: Arnit_0585.
(2) Nitrite <=> Ammonia. Ammonia + 3 NAD+ + 2 H2O <=> Nitrite + 3 NADH + 3 H+ (R00787, EC 1.7.1.4). Catalysed by nitrite reductase [NAD(P)H] small subunit: Arnit_0396; nitrite reductase [NAD(P)H] large subunit: Arnit_0397. Alternatively: Ammonia + 3 NADP+ + 2 H2O <=> Nitrite + 3 NADPH + 3 H+ (R00789, EC 1.7.1.4). Catalysed by nitrite reductase [NAD(P)H] small subunit: Arnit_0396; nitrite reductase [NAD(P)H] large subunit: Arnit_0397.

## Reaction sequence 6
(1) Acetyl-CoA <=> Acetyl phosphate. Acetyl-CoA + Orthophosphate <=> CoA + Acetyl phosphate (R00230, EC 2.3.1.8). Catalysed by phosphate acetyltransferase: Arnit_0755.
(2) Acetyl phosphate <=> Acetate. ATP + Acetate <=> ADP + Acetyl phosphate (R00315, EC 2.7.2.1). Catalysed by acetate kinase: Arnit_0754, Arnit_0758.

## Reaction sequence 7 (genes listed for only part of it)
(1) Acetyl-CoA <=> Pyruvate. 2 Reduced ferredoxin + Acetyl-CoA + CO2 + 2 H+ <=> 2 Oxidized ferredoxin + Pyruvate + CoA (R01196, EC 1.2.7.1, 1.2.7.11). Catalysed by pyruvate ferredoxin oxidoreductase alpha subunit: Arnit_0285; pyruvate ferredoxin oxidoreductase beta subunit: Arnit_0284; pyruvate ferredoxin oxidoreductase delta subunit: Arnit_0286; 2-oxoglutarate/2-oxoacid ferredoxin oxidoreductase subunit alpha: Arnit_2140; 2-oxoglutarate/2-oxoacid ferredoxin oxidoreductase subunit beta: Arnit_2141. Alternatively: Pyruvate + CoA + Oxidized flavodoxin <=> Acetyl-CoA + CO2 + Reduced flavodoxin (R10866, EC 1.2.8.1). Catalysed by pyruvate synthase (flavodoxin) subunit A: Arnit_0285; pyruvate synthase (flavodoxin) subunit B: Arnit_0284; pyruvate synthase (flavodoxin) subunit C: Arnit_0287; pyruvate synthase (flavodoxin) subunit D: Arnit_0286.
(2) Pyruvate <=> Phosphoenolpyruvate. Reaction R00199 or R00206. No gene is listed for this step.
(3) Phosphoenolpyruvate <=> Oxaloacetate. Reaction R00345. No gene is listed for this step.
  Alternative to steps 2-3: Pyruvate <=> Oxaloacetate. ATP + Pyruvate + HCO3- <=> ADP + Orthophosphate + Oxaloacetate (R00344, EC 6.4.1.1). Catalysed by pyruvate carboxylase subunit A: Arnit_2779; pyruvate carboxylase subunit B: Arnit_1713.
(4) Oxaloacetate <=> (S)-Malate. (S)-Malate + NAD+ <=> Oxaloacetate + NADH + H+ (R00342, EC 1.1.1.37). Catalysed by malate dehydrogenase: Arnit_1922.
(5) (S)-Malate <=> Fumarate. (S)-Malate <=> Fumarate + H2O (R01082, EC 4.2.1.2). Catalysed by fumarate hydratase, class I: Arnit_0445, Arnit_0674; fumarate hydratase, class II: Arnit_2994.
(6) Fumarate <=> Succinate. Quinone + Succinate <=> Hydroquinone + Fumarate (R02164, EC 1.3.5.1). Catalysed by succinate dehydrogenase flavoprotein subunit: Arnit_0447, Arnit_2667; succinate dehydrogenase iron-sulfur subunit: Arnit_0446, Arnit_2668; succinate dehydrogenase subunit C: Arnit_0448, Arnit_2666.
(7) Succinate <=> Succinyl-CoA. ATP + Succinate + CoA <=> ADP + Orthophosphate + Succinyl-CoA (R00405, EC 6.2.1.5). Catalysed by succinyl-CoA synthetase alpha subunit: Arnit_2687; succinyl-CoA synthetase beta subunit: Arnit_2686.
(8) Succinyl-CoA <=> 2-Oxoglutarate. 2 Reduced ferredoxin + Succinyl-CoA + CO2 + 2 H+ <=> 2 Oxidized ferredoxin + 2-Oxoglutarate + CoA (R01197, EC 1.2.7.11, 1.2.7.3). Catalysed by 2-oxoglutarate/2-oxoacid ferredoxin oxidoreductase subunit alpha: Arnit_2140; 2-oxoglutarate/2-oxoacid ferredoxin oxidoreductase subunit beta: Arnit_2141; 2-oxoglutarate ferredoxin oxidoreductase subunit delta: Arnit_2139; 2-oxoglutarate ferredoxin oxidoreductase subunit gamma: Arnit_2142.
(9) 2-Oxoglutarate <=> Isocitrate. Isocitrate + NADP+ <=> 2-Oxoglutarate + CO2 + NADPH + H+ (R00267, EC 1.1.1.42). Catalysed by isocitrate dehydrogenase: Arnit_1921.
(10) Isocitrate <=> cis-Aconitate. Isocitrate <=> cis-Aconitate + H2O (R01900, EC 4.2.1.3). Catalysed by aconitate hydratase: Arnit_1972; aconitate hydratase 2 / 2-methylisocitrate dehydratase: Arnit_1350.
(11) cis-Aconitate <=> Citrate. Citrate <=> cis-Aconitate + H2O (R01325, EC 4.2.1.3). Catalysed by aconitate hydratase: Arnit_1972; aconitate hydratase 2 / 2-methylisocitrate dehydratase: Arnit_1350.
(12) Citrate <=> (3S)-Citryl-CoA. Reaction R01322. No gene is listed for this step.
(13) (3S)-Citryl-CoA <=> Oxaloacetate + Acetyl-CoA. Reaction R00354. No gene is listed for this step.

## Reaction sequence 8 (genes listed for only part of it)
(1) CO2 + D-Ribulose 1,5-bisphosphate <=> 3-Phospho-D-glycerate. Reaction R00024. No gene is listed for this step.
(2) 3-Phospho-D-glycerate <=> 3-Phospho-D-glyceroyl phosphate. ATP + 3-Phospho-D-glycerate <=> ADP + 3-Phospho-D-glyceroyl phosphate (R01512, EC 2.7.2.3). Catalysed by phosphoglycerate kinase: Arnit_0423.
(3) 3-Phospho-D-glyceroyl phosphate <=> D-Glyceraldehyde 3-phosphate. D-Glyceraldehyde 3-phosphate + Orthophosphate + NAD+ <=> 3-Phospho-D-glyceroyl phosphate + NADH + H+ (R01061, EC 1.2.1.12). Catalysed by glyceraldehyde 3-phosphate dehydrogenase (phosphorylating): Arnit_0422.
(4) D-Glyceraldehyde 3-phosphate <=> Glycerone phosphate (R01015, EC 5.3.1.1). Catalysed by triosephosphate isomerase (TIM): Arnit_0424.
(5) D-Glyceraldehyde 3-phosphate + Glycerone phosphate <=> D-Fructose 1,6-bisphosphate. D-Fructose 1,6-bisphosphate <=> Glycerone phosphate + D-Glyceraldehyde 3-phosphate (R01068, EC 4.1.2.13). Catalysed by fructose-bisphosphate aldolase, class II: Arnit_0611.
(6) D-Fructose 1,6-bisphosphate <=> D-Fructose 6-phosphate. D-Fructose 1,6-bisphosphate + H2O <=> D-Fructose 6-phosphate + Orthophosphate (R00762, EC 3.1.3.11). Catalysed by fructose-1,6-bisphosphatase I: Arnit_1720.
(7) D-Fructose 6-phosphate + D-Glyceraldehyde 3-phosphate <=> D-Erythrose 4-phosphate + D-Xylulose 5-phosphate. Reaction R01067 (Arnit_2527, Arnit_2929, Arnit_2930), as in step 1 of reaction sequence 2.
(8) D-Erythrose 4-phosphate + Glycerone phosphate <=> Sedoheptulose 1,7-bisphosphate. Sedoheptulose 1,7-bisphosphate <=> Glycerone phosphate + D-Erythrose 4-phosphate (R01829, EC 4.1.2.13). Catalysed by fructose-bisphosphate aldolase, class II: Arnit_0611.
(9) From the product of step 7: D-Erythrose 4-phosphate + D-Fructose 6-phosphate <=> Sedoheptulose 7-phosphate + D-Glyceraldehyde 3-phosphate. Reaction R08575 (Arnit_2857), as in step 2 of reaction sequence 2.
(10) From the product of step 8: Sedoheptulose 1,7-bisphosphate <=> Sedoheptulose 7-phosphate. Reaction R01845. No gene is listed for this step.
(11) Sedoheptulose 7-phosphate + D-Glyceraldehyde 3-phosphate <=> D-Ribose 5-phosphate + D-Xylulose 5-phosphate. Reaction R01641 (Arnit_2527, Arnit_2929, Arnit_2930), as in step 3 of reaction sequence 2.
(12) D-Ribose 5-phosphate <=> D-Ribulose 5-phosphate. Reaction R01056 (Arnit_0907), as in step 5 of reaction sequence 2.
(13) From the product of step 11: D-Xylulose 5-phosphate <=> D-Ribulose 5-phosphate. Reaction R01529 (Arnit_2160), as in step 4 of reaction sequence 2.
(14) D-Ribulose 5-phosphate <=> D-Ribulose 1,5-bisphosphate. Reaction R01523. No gene is listed for this step.

## Reaction sequence 9 (genes listed for only part of it)
(1) beta-D-Glucose 6-phosphate <=> D-Glucono-1,5-lactone 6-phosphate. Reaction R02736 (Arnit_0214), as in step 1 of reaction sequence 3. Alternatively: beta-D-Glucose 6-phosphate + NAD+ <=> D-Glucono-1,5-lactone 6-phosphate + NADH + H+ (R10907, EC 1.1.1.363). Catalysed by glucose-6-phosphate 1-dehydrogenase: Arnit_0214.
(2) D-Glucono-1,5-lactone 6-phosphate <=> 6-Phospho-D-gluconate. Reaction R02035 (Arnit_0215), as in step 2 of reaction sequence 3.
(3) 6-Phospho-D-gluconate <=> D-Ribulose 5-phosphate. Reaction R01528 or R10221. No gene is listed for this step.
(4) D-Ribulose 5-phosphate <=> D-Xylulose 5-phosphate. Reaction R01529 (Arnit_2160), as in step 4 of reaction sequence 2.
(5) From the product of step 3: D-Ribulose 5-phosphate <=> D-Ribose 5-phosphate. Reaction R01056 (Arnit_0907), as in step 5 of reaction sequence 2.
(6) D-Ribose 5-phosphate + D-Xylulose 5-phosphate <=> Sedoheptulose 7-phosphate + D-Glyceraldehyde 3-phosphate. Reaction R01641 (Arnit_2527, Arnit_2929, Arnit_2930), as in step 3 of reaction sequence 2.
(7) Sedoheptulose 7-phosphate + D-Glyceraldehyde 3-phosphate <=> D-Erythrose 4-phosphate + D-Fructose 6-phosphate. Reaction R08575 (Arnit_2857), as in step 2 of reaction sequence 2.
(8) D-Erythrose 4-phosphate + D-Xylulose 5-phosphate <=> D-Fructose 6-phosphate + D-Glyceraldehyde 3-phosphate. Reaction R01067 (Arnit_2527, Arnit_2929, Arnit_2930), as in step 1 of reaction sequence 2.
(9) D-Fructose 6-phosphate <=> alpha-D-Glucose 6-phosphate. alpha-D-Glucose 6-phosphate <=> D-Fructose 6-phosphate (R13199, EC 5.3.1.9). Catalysed by glucose-6-phosphate isomerase: Arnit_0219, Arnit_0364.
(10) alpha-D-Glucose 6-phosphate <=> beta-D-Glucose 6-phosphate (R02739, EC 5.3.1.9). Catalysed by glucose-6-phosphate isomerase: Arnit_0219, Arnit_0364.

## Reaction sequence 10 (genes listed for only part of it)
(1) Oxaloacetate + Acetyl-CoA <=> Citrate. Citrate + CoA <=> Acetyl-CoA + H2O + Oxaloacetate (R00351, EC 2.3.3.1, 2.3.3.5). Catalysed by citrate synthase: Arnit_2657; 2-methylcitrate synthase: Arnit_2728.
(2) Citrate <=> cis-Aconitate. Reaction R01325 (Arnit_1972, Arnit_1350), as in step 11 of reaction sequence 7.
(3) cis-Aconitate <=> Isocitrate. Reaction R01900 (Arnit_1972, Arnit_1350), as in step 10 of reaction sequence 7.
(4) Isocitrate <=> Oxalosuccinate. Isocitrate + NADP+ <=> Oxalosuccinate + NADPH + H+ (R01899, EC 1.1.1.42). Catalysed by isocitrate dehydrogenase: Arnit_1921.
(5) Oxalosuccinate <=> 2-Oxoglutarate. Oxalosuccinate <=> 2-Oxoglutarate + CO2 (R00268, EC 1.1.1.42). Catalysed by isocitrate dehydrogenase: Arnit_1921.
(6) 2-Oxoglutarate <=> L-Glutamate. L-Glutamate + NADP+ + H2O <=> 2-Oxoglutarate + Ammonia + NADPH + H+ (R00248, EC 1.4.1.13). Catalysed by glutamate synthase (NADPH) large chain: Arnit_2256; glutamate synthase (NADPH) small chain: Arnit_2255.
(7) L-Glutamate <=> L-threo-3-Methylaspartate. L-threo-3-Methylaspartate <=> L-Glutamate (R00262, EC 5.4.99.1). Catalysed by methylaspartate mutase sigma subunit: Arnit_1894; methylaspartate mutase epsilon subunit: Arnit_1895.
(8) L-threo-3-Methylaspartate <=> Mesaconate. Reaction R03696. No gene is listed for this step.
(9) Mesaconate <=> 2-Methylfumaryl-CoA. Reaction R10904. No gene is listed for this step.
(10) 2-Methylfumaryl-CoA <=> L-erythro-3-Methylmalyl-CoA. L-erythro-3-Methylmalyl-CoA <=> 2-Methylfumaryl-CoA + H2O (R05076, EC 4.2.1.148). Catalysed by 2-methylfumaryl-CoA hydratase: Arnit_2997.
(11) L-erythro-3-Methylmalyl-CoA <=> Glyoxylate. Reaction R00934. No gene is listed for this step.
(12) Glyoxylate + Acetyl-CoA <=> L-Malyl-CoA. Reaction R00473. No gene is listed for this step.
(13) L-Malyl-CoA <=> (S)-Malate. Reaction R10612. No gene is listed for this step.
(14) (S)-Malate <=> Oxaloacetate. Reaction R00342 (Arnit_1922), as in step 4 of reaction sequence 7.

## Reaction sequence 11
(1) Oxaloacetate + Propanoyl-CoA <=> 2-Methylcitrate. 2-Methylcitrate + CoA <=> Propanoyl-CoA + Oxaloacetate + H2O (R00931, EC 2.3.3.5). Catalysed by 2-methylcitrate synthase: Arnit_2728.
(2) 2-Methylcitrate <=> 2-Methyl-trans-aconitate. 2-Methylcitrate <=> 2-Methyl-trans-aconitate + H2O (R11263, EC 4.2.1.117). Catalysed by 2-methylcitrate dehydratase (2-methyl-trans-aconitate forming): Arnit_2729.
(3) 2-Methyl-trans-aconitate <=> (Z)-But-2-ene-1,2,3-tricarboxylate (R11264, EC 5.3.3.-). Catalysed by 2-methylaconitate isomerase: Arnit_2730.
(4) (Z)-But-2-ene-1,2,3-tricarboxylate <=> (2S,3R)-3-Hydroxybutane-1,2,3-tricarboxylate. (2S,3R)-3-Hydroxybutane-1,2,3-tricarboxylate <=> (Z)-But-2-ene-1,2,3-tricarboxylate + H2O (R04425, EC 4.2.1.99). Catalysed by aconitate hydratase 2 / 2-methylisocitrate dehydratase: Arnit_1350; aconitate hydratase A / 2-methylisocitrate dehydratase: Arnit_1972.
(5) (2S,3R)-3-Hydroxybutane-1,2,3-tricarboxylate <=> Succinate. (2S,3R)-3-Hydroxybutane-1,2,3-tricarboxylate <=> Pyruvate + Succinate (R00409, EC 4.1.3.30). Catalysed by methylisocitrate lyase: Arnit_2727.
(6) Succinate <=> Fumarate. Reaction R02164 (Arnit_0447, Arnit_2667, Arnit_0446, Arnit_2668, Arnit_0448, Arnit_2666), as in step 6 of reaction sequence 7.
(7) Fumarate <=> (S)-Malate. Reaction R01082 (Arnit_0445, Arnit_0674, Arnit_2994), as in step 5 of reaction sequence 7.
(8) (S)-Malate <=> Oxaloacetate. Reaction R00342 (Arnit_1922), as in step 4 of reaction sequence 7. Alternatively: (S)-Malate + Quinone <=> Oxaloacetate + Hydroquinone (R00361, EC 1.1.5.4). Catalysed by malate dehydrogenase (quinone): Arnit_0766.

## Further reactions
  Acetyl-CoA <=> Malonyl-CoA. ATP + Acetyl-CoA + HCO3- <=> ADP + Orthophosphate + Malonyl-CoA (R00742, EC 6.4.1.2). Catalysed by acetyl-CoA carboxylase, biotin carboxylase subunit: Arnit_0133; acetyl-CoA carboxylase carboxyl transferase subunit alpha: Arnit_0494; acetyl-CoA carboxylase carboxyl transferase subunit beta: Arnit_0702; acetyl-CoA carboxylase biotin carboxyl carrier protein: Arnit_0132.
  3-Hydroxypropionyl-CoA <=> Propenoyl-CoA. 3-Hydroxypropionyl-CoA <=> Propenoyl-CoA + H2O (R03045, EC 4.2.1.17). Catalysed by 3-hydroxyacyl-CoA dehydrogenase / enoyl-CoA hydratase / 3-hydroxybutyryl-CoA epimerase: Arnit_1347.
  Propenoyl-CoA <=> Propanoyl-CoA. Propanoyl-CoA + NADP+ <=> Propenoyl-CoA + NADPH + H+ (R00919, EC 1.3.1.-). Catalysed by acrylyl-CoA reductase (NADPH): Arnit_0112.
  Crotonoyl-CoA <=> (S)-3-Hydroxybutanoyl-CoA. (S)-3-Hydroxybutanoyl-CoA <=> Crotonoyl-CoA + H2O (R03026, EC 4.2.1.17). Catalysed by 3-hydroxyacyl-CoA dehydrogenase / enoyl-CoA hydratase / 3-hydroxybutyryl-CoA epimerase: Arnit_1347.
  (S)-3-Hydroxybutanoyl-CoA <=> Acetoacetyl-CoA. (S)-3-Hydroxybutanoyl-CoA + NAD+ <=> Acetoacetyl-CoA + NADH + H+ (R01975, EC 1.1.1.35). Catalysed by 3-hydroxyacyl-CoA dehydrogenase / enoyl-CoA hydratase / 3-hydroxybutyryl-CoA epimerase: Arnit_1347.
  Acetoacetyl-CoA <=> Acetyl-CoA. 2 Acetyl-CoA <=> CoA + Acetoacetyl-CoA (R00238, EC 2.3.1.16, 2.3.1.9). Catalysed by acetyl-CoA C-acetyltransferase: Arnit_1348.
  2-Hydroxymuconate <=> gamma-Oxalocrotonate (R03966, EC 5.3.2.6). Catalysed by 4-oxalocrotonate tautomerase: Arnit_2695.
  4-Hydroxy-2-oxopentanoate <=> Pyruvate + Acetaldehyde. Acetaldehyde + Pyruvate <=> 4-Hydroxy-2-oxopentanoate (R00750, EC 4.1.3.39). Catalysed by 4-hydroxy 2-oxovalerate aldolase: Arnit_0945.
  2-Hydroxy-5-methyl-cis,cis-muconate <=> 2-Oxo-5-methyl-cis-muconate (R05389, EC 5.3.2.6). Catalysed by 4-oxalocrotonate tautomerase: Arnit_2695.
  5-Oxopentanoate <=> Glutarate. 5-Oxopentanoate + NAD+ + H2O <=> Glutarate + NADH + H+ (R02401, EC 1.2.1.20). Catalysed by succinate-semialdehyde dehydrogenase / glutarate-semialdehyde dehydrogenase: Arnit_1222.
  (S)-2-Hydroxyglutarate <=> 2-Oxoglutarate. (S)-2-Hydroxyglutarate + Quinone <=> 2-Oxoglutarate + Hydroquinone (R12217, EC 1.1.5.13). Catalysed by (S)-2-hydroxyglutarate dehydrogenase: Arnit_1212.
  Glycine <=> L-Serine. 5,10-Methylenetetrahydrofolate + Glycine + H2O <=> Tetrahydrofolate + L-Serine (R00945, EC 2.1.2.1). Catalysed by glycine hydroxymethyltransferase: Arnit_0926.
  D-Glycerate <=> 2-Phospho-D-glycerate. D-Glycerate + ATP <=> 2-Phospho-D-glycerate + ADP (R08572, EC 2.7.1.165). Catalysed by glycerate 2-kinase: Arnit_1028; glycerate 2-kinase: Arnit_0210.
  2-Phospho-D-glycerate <=> Phosphoenolpyruvate. 2-Phospho-D-glycerate <=> Phosphoenolpyruvate + H2O (R00658, EC 4.2.1.11). Catalysed by enolase 1/2/3: Arnit_2956.
  5-Carboxy-2-pentenoyl-CoA <=> (3S)-3-Hydroxyadipyl-CoA. 5-Carboxy-2-pentenoyl-CoA + H2O <=> (3S)-3-Hydroxyadipyl-CoA (R06942, EC 4.2.1.17). Catalysed by 3-hydroxyacyl-CoA dehydrogenase / enoyl-CoA hydratase / 3-hydroxybutyryl-CoA epimerase: Arnit_1347.
  (3S)-3-Hydroxyadipyl-CoA <=> 3-Oxoadipyl-CoA. (3S)-3-Hydroxyadipyl-CoA + NAD+ <=> 3-Oxoadipyl-CoA + NADH + H+ (R06941, EC 1.1.1.35). Catalysed by 3-hydroxyacyl-CoA dehydrogenase / enoyl-CoA hydratase / 3-hydroxybutyryl-CoA epimerase: Arnit_1347.
  3-Oxoadipyl-CoA <=> Succinyl-CoA. Succinyl-CoA + Acetyl-CoA <=> CoA + 3-Oxoadipyl-CoA (R00829, EC 2.3.1.16). Catalysed by acetyl-CoA acyltransferase: Arnit_1348.
  Acetate <=> Acetyl-CoA. ATP + Acetate + CoA <=> AMP + Diphosphate + Acetyl-CoA (R00235, EC 6.2.1.1). Catalysed by acetyl-CoA synthetase: Arnit_2998.
  CO2 <=> Formate. CO2 + Hydrogen <=> Formate (R12754, EC 1.17.98.5). Catalysed by formate dehydrogenase (hydrogenase) / hydrogen-dependent carbon dioxide reductase: Arnit_0966, Arnit_0973.
  Formate + Tetrahydrofolate <=> 10-Formyltetrahydrofolate. Tetrahydrofolate + Formate + ATP <=> ADP + Orthophosphate + 10-Formyltetrahydrofolate (R00943, EC 6.3.4.3). Catalysed by formate--tetrahydrofolate ligase: Arnit_1014.
  10-Formyltetrahydrofolate <=> 5,10-Methenyltetrahydrofolate. 5,10-Methenyltetrahydrofolate + H2O <=> 10-Formyltetrahydrofolate + H+ (R01655, EC 3.5.4.9). Catalysed by methylenetetrahydrofolate dehydrogenase (NADP+) / methenyltetrahydrofolate cyclohydrolase: Arnit_0909.

This pathway is Microbial metabolism in diverse environments - Arcobacter nitrofigilis.
KEGG pathway ant01120
Class: Pathway map
